Pentose and glucuronate interconversions in Staphylococcus aureus subsp. aureus HO 5096 0412
Subsystem of Path2Models BMID000000142449, a genome-scale metabolic model of Staphylococcus aureus subsp. aureus HO 5096 0412. It holds 6 reactions and 5 genes.
The model assigns no subsystems; reactions are grouped by the KEGG pathway of their KEGG reaction, so a group may be only a fragment of its pathway. Arrows are two-way because the pipeline did not curate directions.

1. D-Ribulose-5-phosphate 3-epimerase (MNXR4653_i), EC 5.1.3.1
   D-xylulose 5-phosphate(2-) ⇌ D-ribulose 5-phosphate(2-)  (intracellular)
   Genes: SAEMRSA15_10550
   KEGG R01529

2. ATP:D-ribulose 5-phosphotransferase (MNXR35612_i), EC 2.7.1.16, 2.7.1.47
   H(+) + D-ribulose 5-phosphate(2-) + ADP ⇌ ATP + D-Ribulose  (intracellular)
   Genes: SAEMRSA15_04790
   KEGG R01526

3. D-Ribitol-5-phosphate:NAD+ 2-oxidoreductase (MNXR14841_i), EC 1.1.1.137
   H(+) + NADH(2-) + D-ribulose 5-phosphate(2-) ⇌ D-ribitol 5-phosphate(2-) + NAD(+)  (intracellular)
   Genes: SAEMRSA15_02110 or SAEMRSA15_02150
   KEGG R01524

4. D-Ribitol-5-phosphate:NADP+ 2-oxidoreductase (MNXR6842_i), EC 1.1.1.137
   H(+) + D-ribulose 5-phosphate(2-) + NADPH ⇌ D-ribitol 5-phosphate(2-) + NADP(+)  (intracellular)
   Genes: SAEMRSA15_02110 or SAEMRSA15_02150
   KEGG R01525

5. ATP:L-ribulose 5-phosphotransferase (MNXR4587_i), EC 2.7.1.16
   H(+) + ADP + L-ribulose 5-phosphate(2-) ⇌ L-Ribulose + ATP  (intracellular)
   Genes: SAEMRSA15_04790
   KEGG R02439

6. UTP:alpha-D-glucose-1-phosphate uridylyltransferase (MNXR37123_i), EC 2.7.7.9
   H(+) + diphosphate(3-) + UDP-D-glucose(2-) ⇌ H(+) + UTP (3-) + alpha-D-glucose 1-phosphate(2-)  (intracellular)
   Genes: SAEMRSA15_23980
   KEGG R00289

Genes: SAEMRSA15_10550, SAEMRSA15_04790, SAEMRSA15_02110, SAEMRSA15_02150, SAEMRSA15_23980